A KEGG organism pathway
Organism: Sphingopyxis indica (Prokaryotes > Bacteria > Alphaproteobacteria > Sphingopyxis)
The steps and any description are KEGG's general ones. This genome's genes are matched to them by orthology.
Only part of this genome's gene assignments is listed here.

[Reaction sequence 1]
Step 1: Pyruvate => (S)-2-Acetolactate. (S)-2-Acetolactate + CO2 <=> 2 Pyruvate (R00226, EC 2.2.1.6). Catalysed by acetolactate synthase I/II/III large subunit: ilvB (KNJ79_07825), KNJ79_13180; acetolactate synthase I/III small subunit: ilvN (KNJ79_07820).
Step 2: (S)-2-Acetolactate <=> 3-Hydroxy-3-methyl-2-oxobutanoic acid (R05071, EC 1.1.1.86). Catalysed by ketol-acid reductoisomerase: ilvC (KNJ79_07815).
Step 3: 3-Hydroxy-3-methyl-2-oxobutanoic acid => (R)-2,3-Dihydroxy-3-methylbutanoate. (R)-2,3-Dihydroxy-3-methylbutanoate + NADP+ <=> 3-Hydroxy-3-methyl-2-oxobutanoic acid + NADPH + H+ (R04440, EC 1.1.1.86). Catalysed by ketol-acid reductoisomerase: ilvC.
  Alternative to steps 2-3: (S)-2-Acetolactate => (R)-2,3-Dihydroxy-3-methylbutanoate. (R)-2,3-Dihydroxy-3-methylbutanoate + NADP+ <=> (S)-2-Acetolactate + NADPH + H+ (R04439, EC 1.1.1.86). Catalysed by ketol-acid reductoisomerase: ilvC.
Step 4: (R)-2,3-Dihydroxy-3-methylbutanoate => 3-Methyl-2-oxobutanoic acid. (R)-2,3-Dihydroxy-3-methylbutanoate <=> 3-Methyl-2-oxobutanoic acid + H2O (R04441, EC 4.2.1.9). Catalysed by dihydroxy-acid dehydratase: ilvD (KNJ79_08245).
Step 5: 3-Methyl-2-oxobutanoic acid <=> L-Valine. L-Valine + 2-Oxoglutarate <=> 3-Methyl-2-oxobutanoic acid + L-Glutamate (R01214, EC 2.6.1.42). Catalysed by branched-chain amino acid aminotransferase: KNJ79_04070.
Step 6: New starting compound: 2-Oxobutanoate => (S)-2-Aceto-2-hydroxybutanoate. Pyruvate + 2-Oxobutanoate <=> (S)-2-Aceto-2-hydroxybutanoate + CO2 (R08648, EC 2.2.1.6). Catalysed by acetolactate synthase I/II/III large subunit: ilvB, KNJ79_13180; acetolactate synthase I/III small subunit: ilvN.
Step 7: (S)-2-Aceto-2-hydroxybutanoate <=> (R)-3-Hydroxy-3-methyl-2-oxopentanoate (R05069, EC 1.1.1.86). Catalysed by ketol-acid reductoisomerase: ilvC.
Step 8: (R)-3-Hydroxy-3-methyl-2-oxopentanoate => (R)-2,3-Dihydroxy-3-methylpentanoate. (R)-2,3-Dihydroxy-3-methylpentanoate + NADP+ <=> (R)-3-Hydroxy-3-methyl-2-oxopentanoate + NADPH + H+ (R05068, EC 1.1.1.86). Catalysed by ketol-acid reductoisomerase: ilvC.
Step 9: (R)-2,3-Dihydroxy-3-methylpentanoate => (S)-3-Methyl-2-oxopentanoic acid. (R)-2,3-Dihydroxy-3-methylpentanoate <=> (S)-3-Methyl-2-oxopentanoic acid + H2O (R05070, EC 4.2.1.9). Catalysed by dihydroxy-acid dehydratase: ilvD.
Step 10: (S)-3-Methyl-2-oxopentanoic acid <=> L-Isoleucine. L-Isoleucine + 2-Oxoglutarate <=> (S)-3-Methyl-2-oxopentanoic acid + L-Glutamate (R02199, EC 2.6.1.42). Catalysed by branched-chain amino acid aminotransferase: KNJ79_04070.

[Reaction sequence 2]
Step 1: Oxaloacetate + Acetyl-CoA => Citrate. Citrate + CoA <=> Acetyl-CoA + H2O + Oxaloacetate (R00351, EC 2.3.3.1). Catalysed by citrate synthase: KNJ79_15620.
Step 2: Citrate => Isocitrate. Citrate <=> cis-Aconitate + H2O (R01325, EC 4.2.1.3). Catalysed by aconitate hydratase: acnA (KNJ79_16240). Then: Isocitrate <=> cis-Aconitate + H2O (R01900, EC 4.2.1.3). Catalysed by aconitate hydratase: acnA. Alternatively: Citrate <=> Isocitrate (R01324, EC 4.2.1.3). Catalysed by aconitate hydratase: acnA.
Step 3: Isocitrate => 2-Oxoglutarate. Isocitrate + NADP+ <=> Oxalosuccinate + NADPH + H+ (R01899, EC 1.1.1.42). Catalysed by isocitrate dehydrogenase: KNJ79_15025. Then: Oxalosuccinate <=> 2-Oxoglutarate + CO2 (R00268, EC 1.1.1.42). Catalysed by isocitrate dehydrogenase: KNJ79_15025. Alternatively: Isocitrate + NADP+ <=> 2-Oxoglutarate + CO2 + NADPH + H+ (R00267, EC 1.1.1.42). Catalysed by isocitrate dehydrogenase: KNJ79_15025.

[Reaction sequence 3]
Step 1: L-Glutamate => N-Acetyl-L-glutamate. Acetyl-CoA + L-Glutamate <=> CoA + N-Acetyl-L-glutamate (R00259, EC 2.3.1.1). Catalysed by glutamate N-acetyltransferase / amino-acid N-acetyltransferase: argJ (KNJ79_03855).
Step 2: N-Acetyl-L-glutamate => N-Acetyl-L-glutamate 5-phosphate. ATP + N-Acetyl-L-glutamate <=> ADP + N-Acetyl-L-glutamate 5-phosphate (R02649, EC 2.7.2.8). Catalysed by acetylglutamate kinase: argB (KNJ79_01255).
Step 3: N-Acetyl-L-glutamate 5-phosphate => N-Acetyl-L-glutamate 5-semialdehyde. N-Acetyl-L-glutamate 5-semialdehyde + Orthophosphate + NADP+ <=> N-Acetyl-L-glutamate 5-phosphate + NADPH + H+ (R03443, EC 1.2.1.38). Catalysed by N-acetyl-gamma-glutamyl-phosphate reductase: argC (KNJ79_04590).
Step 4: N-Acetyl-L-glutamate 5-semialdehyde => N-Acetylornithine. N-Acetylornithine + 2-Oxoglutarate <=> N-Acetyl-L-glutamate 5-semialdehyde + L-Glutamate (R02283, EC 2.6.1.11). Catalysed by acetylornithine/N-succinyldiaminopimelate aminotransferase: KNJ79_10290.
Step 5: N-Acetylornithine => L-Ornithine. N-Acetylornithine + L-Glutamate <=> L-Ornithine + N-Acetyl-L-glutamate (R02282, EC 2.3.1.35). Catalysed by glutamate N-acetyltransferase / amino-acid N-acetyltransferase: argJ.

[Reaction sequence 4]
Step 1: 3-Methyl-2-oxobutanoic acid + Acetyl-CoA => alpha-Isopropylmalate. alpha-Isopropylmalate + CoA <=> Acetyl-CoA + 3-Methyl-2-oxobutanoic acid + H2O (R01213, EC 2.3.3.13). Catalysed by 2-isopropylmalate synthase: leuA (KNJ79_07780).
Step 2: alpha-Isopropylmalate => (2R,3S)-3-Isopropylmalate. alpha-Isopropylmalate <=> 2-Isopropylmaleate + H2O (R03968, EC 4.2.1.33). Catalysed by 3-isopropylmalate/(R)-2-methylmalate dehydratase large subunit: leuC (KNJ79_08460), leuC (KNJ79_17000); 3-isopropylmalate/(R)-2-methylmalate dehydratase small subunit: leuD (KNJ79_08465), leuD (KNJ79_17005). Then: (2R,3S)-3-Isopropylmalate <=> 2-Isopropylmaleate + H2O (R04001, EC 4.2.1.33). Catalysed by 3-isopropylmalate/(R)-2-methylmalate dehydratase large subunit: leuC; 3-isopropylmalate/(R)-2-methylmalate dehydratase small subunit: leuD.
Step 3: (2R,3S)-3-Isopropylmalate => 4-Methyl-2-oxopentanoate. (2R,3S)-3-Isopropylmalate + NAD+ <=> (2S)-2-Isopropyl-3-oxosuccinate + NADH + H+ (R04426, EC 1.1.1.85). Catalysed by 3-isopropylmalate dehydrogenase: leuB (KNJ79_10545). Then: 4-Methyl-2-oxopentanoate + CO2 <=> (2S)-2-Isopropyl-3-oxosuccinate (R01652). Non-enzymatic.

[Reaction sequence 5]
Step 1: L-Aspartate => 4-Phospho-L-aspartate. ATP + L-Aspartate <=> ADP + 4-Phospho-L-aspartate (R00480, EC 2.7.2.4). Catalysed by aspartate kinase: KNJ79_07375, KNJ79_15525.
Step 2: 4-Phospho-L-aspartate => L-Aspartate 4-semialdehyde. L-Aspartate 4-semialdehyde + Orthophosphate + NADP+ <=> 4-Phospho-L-aspartate + NADPH + H+ (R02291, EC 1.2.1.11). Catalysed by aspartate-semialdehyde dehydrogenase: KNJ79_03430.
Step 3: L-Aspartate 4-semialdehyde => L-2,4-Diaminobutanoate. L-Glutamate + L-Aspartate 4-semialdehyde <=> 2-Oxoglutarate + L-2,4-Diaminobutanoate (R06977, EC 2.6.1.76). Catalysed by diaminobutyrate-2-oxoglutarate transaminase: ectB (KNJ79_07390).
Step 4: L-2,4-Diaminobutanoate => N(gamma)-Acetyldiaminobutyrate. L-2,4-Diaminobutanoate + Acetyl-CoA <=> N(gamma)-Acetyldiaminobutyrate + CoA (R06978, EC 2.3.1.178). Catalysed by L-2,4-diaminobutyric acid acetyltransferase: ectA (KNJ79_07395).
Step 5: N(gamma)-Acetyldiaminobutyrate => Ectoine. N(gamma)-Acetyldiaminobutyrate <=> H2O + Ectoine (R06979, EC 4.2.1.108). Catalysed by L-ectoine synthase: KNJ79_07385.

[Reaction sequence 6 (genes listed for only part of it)]
Step 1: Pyruvate => (R)-2-Methylmalate. Reaction R07399.
Step 2: (R)-2-Methylmalate => 2-Methylmaleate. (R)-2-Methylmalate <=> 2-Methylmaleate + H2O (R03896, EC 4.2.1.35). Catalysed by 3-isopropylmalate/(R)-2-methylmalate dehydratase large subunit: leuC; 3-isopropylmalate/(R)-2-methylmalate dehydratase small subunit: leuD.
Step 3: 2-Methylmaleate => D-erythro-3-Methylmalate. 2-Methylmaleate + H2O <=> D-erythro-3-Methylmalate (R03898, EC 4.2.1.35). Catalysed by 3-isopropylmalate/(R)-2-methylmalate dehydratase large subunit: leuC; 3-isopropylmalate/(R)-2-methylmalate dehydratase small subunit: leuD.
Step 4: D-erythro-3-Methylmalate => 2-Oxobutanoate. 2-Oxobutanoate + CO2 + NADH + H+ <=> D-erythro-3-Methylmalate + NAD+ (R00994, EC 1.1.1.85). Catalysed by 3-isopropylmalate dehydrogenase: leuB.

[Further reactions]
  Links 2-Oxoglutarate + L-Phenylalanine and L-Glutamate + Phenylpyruvate. L-Phenylalanine + 2-Oxoglutarate <=> Phenylpyruvate + L-Glutamate (R00694, EC 2.6.1.1). Catalysed by aspartate aminotransferase: KNJ79_03665.
  Links 2-Oxoglutarate + L-Tyrosine and L-Glutamate + 3-(4-Hydroxyphenyl)pyruvate. L-Tyrosine + 2-Oxoglutarate <=> 3-(4-Hydroxyphenyl)pyruvate + L-Glutamate (R00734, EC 2.6.1.1). Catalysed by aspartate aminotransferase: KNJ79_03665.
  2-Oxoglutarate => Succinyl-CoA. 2 Reduced ferredoxin + Succinyl-CoA + CO2 + 2 H+ <=> 2 Oxidized ferredoxin + 2-Oxoglutarate + CoA (R01197, EC 1.2.7.11, 1.2.7.3). Catalysed by 2-oxoglutarate/2-oxoacid ferredoxin oxidoreductase subunit alpha: KNJ79_09905; 2-oxoglutarate/2-oxoacid ferredoxin oxidoreductase subunit beta: KNJ79_09910.
  2-Oxoglutarate => Succinyl-CoA. 2-Oxoglutarate + CoA + NAD+ <=> Succinyl-CoA + CO2 + NADH + H+ (R08549, EC 1.2.1.105). Catalysed by 2-oxoglutarate dehydrogenase E1 component: KNJ79_16600; dihydrolipoyl dehydrogenase: lpdA (KNJ79_09800), lpdA (KNJ79_16580); 2-oxoglutarate dehydrogenase E2 component (dihydrolipoamide succinyltransferase): odhB (KNJ79_16595).
  2-Oxoadipate => Glutaryl-CoA. 2-Oxoadipate + CoA + NAD+ <=> Glutaryl-CoA + CO2 + NADH + H+ (R01933, EC 1.2.1.-). Catalysed by dihydrolipoyl dehydrogenase: lpdA; 2-oxoglutarate dehydrogenase E2 component (dihydrolipoamide succinyltransferase): odhB.
  Pyruvate => Acetyl-CoA. Pyruvate + CoA + NAD+ <=> Acetyl-CoA + CO2 + NADH + H+ (R00209, EC 1.2.1.104). Catalysed by pyruvate dehydrogenase E1 component subunit alpha: pdhA (KNJ79_11615); pyruvate dehydrogenase E1 component subunit beta: KNJ79_11610; dihydrolipoyl dehydrogenase: lpdA; pyruvate dehydrogenase E2 component (dihydrolipoyllysine-residue acetyltransferase): KNJ79_09790.
  Pyruvate => Acetyl-CoA. 2 Reduced ferredoxin + Acetyl-CoA + CO2 + 2 H+ <=> 2 Oxidized ferredoxin + Pyruvate + CoA (R01196, EC 1.2.7.11). Catalysed by 2-oxoglutarate/2-oxoacid ferredoxin oxidoreductase subunit alpha: KNJ79_09905; 2-oxoglutarate/2-oxoacid ferredoxin oxidoreductase subunit beta: KNJ79_09910.
  3-Methyl-2-oxobutanoic acid => 2-Methylpropanoyl-CoA. 3-Methyl-2-oxobutanoic acid + CoA + NAD+ <=> 2-Methylpropanoyl-CoA + CO2 + NADH + H+ (R01210, EC 1.2.1.25). Catalysed by 2-oxoisovalerate dehydrogenase E1 component subunit alpha: KNJ79_11315; 2-oxoisovalerate dehydrogenase E1 component subunit beta: KNJ79_11310; dihydrolipoyl dehydrogenase: lpdA; 2-oxoisovalerate dehydrogenase E2 component (dihydrolipoyl transacylase): KNJ79_11305; 2-oxoisovalerate dehydrogenase E1 component: KNJ79_01810.
  2-Oxobutanoate <=> (S)-2-Aminobutanoate. (S)-2-Aminobutanoate + 2-Oxoglutarate <=> 2-Oxobutanoate + L-Glutamate (R10991, EC 2.6.1.42). Catalysed by branched-chain amino acid aminotransferase: KNJ79_04070.
  (S)-3-Methyl-2-oxopentanoic acid => (S)-2-Methylbutanoyl-CoA. (S)-3-Methyl-2-oxopentanoic acid + CoA + NAD+ <=> (S)-2-Methylbutanoyl-CoA + CO2 + NADH + H+ (R03171, EC 1.2.1.25). Catalysed by 2-oxoisovalerate dehydrogenase E1 component subunit alpha: KNJ79_11315; 2-oxoisovalerate dehydrogenase E1 component subunit beta: KNJ79_11310; dihydrolipoyl dehydrogenase: lpdA; 2-oxoisovalerate dehydrogenase E2 component (dihydrolipoyl transacylase): KNJ79_11305; 2-oxoisovalerate dehydrogenase E1 component: KNJ79_01810.
  Oxaloacetate <=> L-Aspartate. L-Aspartate + 2-Oxoglutarate <=> Oxaloacetate + L-Glutamate (R00355, EC 2.6.1.1). Catalysed by aspartate aminotransferase: KNJ79_03665.
  alpha-Isopropylmalate => (2R,3S)-3-Isopropylmalate. (2R,3S)-3-Isopropylmalate <=> alpha-Isopropylmalate (R10170, EC 4.2.1.33). Catalysed by 3-isopropylmalate/(R)-2-methylmalate dehydratase large subunit: leuC; 3-isopropylmalate/(R)-2-methylmalate dehydratase small subunit: leuD.
  (2R,3S)-3-Isopropylmalate => 4-Methyl-2-oxopentanoate. (2R,3S)-3-Isopropylmalate + NAD+ <=> 4-Methyl-2-oxopentanoate + CO2 + NADH + H+ (R10052, EC 1.1.1.85). Catalysed by 3-isopropylmalate dehydrogenase: leuB.
  4-Methyl-2-oxopentanoate <=> L-Leucine. L-Leucine + 2-Oxoglutarate <=> 4-Methyl-2-oxopentanoate + L-Glutamate (R01090, EC 2.6.1.42). Catalysed by branched-chain amino acid aminotransferase: KNJ79_04070.
  4-Methyl-2-oxopentanoate => 3-Methylbutanoyl-CoA. 4-Methyl-2-oxopentanoate + CoA + NAD+ <=> 3-Methylbutanoyl-CoA + CO2 + NADH + H+ (R01651, EC 1.2.1.25). Catalysed by 2-oxoisovalerate dehydrogenase E1 component subunit alpha: KNJ79_11315; 2-oxoisovalerate dehydrogenase E1 component subunit beta: KNJ79_11310; dihydrolipoyl dehydrogenase: lpdA; 2-oxoisovalerate dehydrogenase E2 component (dihydrolipoyl transacylase): KNJ79_11305; 2-oxoisovalerate dehydrogenase E1 component: KNJ79_01810.
  2-(2'-Methylthio)ethylmalic acid <=> 3-(2'-Methylthio)ethylmalic acid (R08620, EC 4.2.1.170). Catalysed by 3-isopropylmalate/(R)-2-methylmalate dehydratase large subunit: leuC.
  Links 2-Oxo-5-methylthiopentanoic acid and Homomethionine. 2-Oxo-5-methylthiopentanoic acid + L-Amino acid <=> Homomethionine + 2-Oxo acid (R08622, EC 2.6.1.-). Catalysed by branched-chain amino acid aminotransferase: KNJ79_04070.
  2-(3'-Methylthio)propylmalic acid <=> 3-(3'-Methylthio)propylmalic acid (R08624, EC 4.2.1.170). Catalysed by 3-isopropylmalate/(R)-2-methylmalate dehydratase large subunit: leuC.
  Links 2-Oxo-6-methylthiohexanoic acid and Dihomomethionine. 2-Oxo-6-methylthiohexanoic acid + L-Amino acid <=> Dihomomethionine + 2-Oxo acid (R08626, EC 2.6.1.-). Catalysed by branched-chain amino acid aminotransferase: KNJ79_04070.
  2-(4'-Methylthio)butylmalic acid <=> 3-(4'-Methylthio)butylmalic acid (R08628, EC 4.2.1.170). Catalysed by 3-isopropylmalate/(R)-2-methylmalate dehydratase large subunit: leuC.
  2-(5'-Methylthio)pentylmalic acid <=> 3-(5'-Methylthio)pentylmalic acid (R08634, EC 4.2.1.170). Catalysed by 3-isopropylmalate/(R)-2-methylmalate dehydratase large subunit: leuC.
  2-(6'-Methylthio)hexylmalic acid <=> 3-(6'-Methylthio)hexylmalic acid (R08641, EC 4.2.1.170). Catalysed by 3-isopropylmalate/(R)-2-methylmalate dehydratase large subunit: leuC.
  2-(7'-Methylthio)heptylmalic acid <=> 3-(7'-Methylthio)heptylmalic acid (R08645, EC 4.2.1.170). Catalysed by 3-isopropylmalate/(R)-2-methylmalate dehydratase large subunit: leuC.

This pathway is 2-Oxocarboxylic acid metabolism - Sphingopyxis indica.
KEGG pathway sina01210
Class: Pathway map

[Modules complete in this genome]
  Valine/isoleucine biosynthesis, pyruvate => valine / 2-oxobutanoate => isoleucine (M00019)
  Ornithine biosynthesis, glutamate => ornithine (M00028)
  Ectoine biosynthesis, aspartate => ectoine (M00033)
  Citrate cycle, first carbon oxidation, oxaloacetate => 2-oxoglutarate (M00010)
  Citrate cycle, second carbon oxidation, 2-oxoglutarate => oxaloacetate (M00011)
  Leucine biosynthesis, 2-oxoisovalerate => 2-oxoisocaproate (M00432)
  Pyruvate oxidation, pyruvate => acetyl-CoA (M00307)
